Biosynthesis of nucleotide sugars - Alistipes senegalensis
KEGG pathway asen01250
Organism: Alistipes senegalensis (Prokaryotes > Bacteria > Bacteroidota > Alistipes)
Projected from a reference pathway through KEGG orthologs, so not all of it need apply to this organism.
Only part of this genome's gene assignments is listed here.
Class: Pathway map

dTDP-L-Rha biosynthesis, Glc-1P => dTDP-L-Rha (module M00793, complete in this genome):
1) D-Glucose 1-phosphate => dTDP-glucose. dTTP + D-Glucose 1-phosphate <=> Diphosphate + dTDP-glucose (R02328, EC 2.7.7.24). Catalysed by glucose-1-phosphate thymidylyltransferase: rfbA (NQ519_08190), rfbA (NQ519_14465).
2) dTDP-glucose => dTDP-4-oxo-6-deoxy-D-glucose. dTDP-glucose <=> dTDP-4-oxo-6-deoxy-D-glucose + H2O (R06513, EC 4.2.1.46). Catalysed by dTDP-glucose 4,6-dehydratase: NQ519_08205, rfbB (NQ519_14450).
3) dTDP-4-oxo-6-deoxy-D-glucose <=> dTDP-4-dehydro-beta-L-rhamnose (R06514, EC 5.1.3.13). Catalysed by dTDP-4-dehydrorhamnose 3,5-epimerase: rfbC (NQ519_08195), rfbC (NQ519_14460).
4) dTDP-4-dehydro-beta-L-rhamnose => dTDP-L-rhamnose. dTDP-L-rhamnose + NADP+ <=> dTDP-4-dehydro-beta-L-rhamnose + NADPH + H+ (R02777, EC 1.1.1.133). Catalysed by dTDP-4-dehydrorhamnose reductase: rfbD (NQ519_08200), rfbD (NQ519_14455).

GDP-Man biosynthesis, Fru-6P => GDP-Man (module M01000, complete in this genome):
1) D-Fructose 6-phosphate <=> D-Mannose 6-phosphate. D-Mannose 6-phosphate <=> D-Fructose 6-phosphate (R00772, EC 5.3.1.8). Catalysed by mannose-6-phosphate isomerase: NQ519_01405.
2) D-Mannose 6-phosphate <=> D-Mannose 1-phosphate (R01818, EC 5.4.2.8). Catalysed by phosphomannomutase: glmM (NQ519_14865).
3) D-Mannose 1-phosphate => GDP-mannose. GTP + D-Mannose 1-phosphate <=> Diphosphate + GDP-mannose (R00885, EC 2.7.7.13). Catalysed by mannose-1-phosphate guanylyltransferase: NQ519_03190.

CMP-KDO biosynthesis, ribulose-5P => CMP-KDO (module M00063, complete in this genome):
1) D-Ribulose 5-phosphate => D-Arabinose 5-phosphate. Reaction R01530.
2) D-Arabinose 5-phosphate => 3-Deoxy-D-manno-octulosonate 8-phosphate. 3-Deoxy-D-manno-octulosonate 8-phosphate + Orthophosphate <=> Phosphoenolpyruvate + D-Arabinose 5-phosphate + H2O (R03254, EC 2.5.1.55). Catalysed by 2-dehydro-3-deoxyphosphooctonate aldolase (KDO 8-P synthase): kdsA (NQ519_02205).
3) 3-Deoxy-D-manno-octulosonate 8-phosphate => 3-Deoxy-D-manno-octulosonate. Reaction R03350.
4) 3-Deoxy-D-manno-octulosonate => CMP-3-deoxy-D-manno-octulosonate. CTP + 3-Deoxy-D-manno-octulosonate <=> Diphosphate + CMP-3-deoxy-D-manno-octulosonate (R03351, EC 2.7.7.38). Catalysed by 3-deoxy-manno-octulosonate cytidylyltransferase (CMP-KDO synthetase): kdsB (NQ519_02210).

GDP-L-Fuc biosynthesis, GDP-Man => GDP-L-Fuc (module M01016, complete in this genome):
1) GDP-mannose => GDP-4-dehydro-6-deoxy-D-mannose. GDP-mannose <=> GDP-4-dehydro-6-deoxy-D-mannose + H2O (R00888, EC 4.2.1.47). Catalysed by GDPmannose 4,6-dehydratase: gmd (NQ519_15720).
2) GDP-4-dehydro-6-deoxy-D-mannose => GDP-L-fucose. GDP-L-fucose + NADP+ <=> GDP-4-dehydro-6-deoxy-D-mannose + NADPH + H+ (R05692, EC 1.1.1.271). Catalysed by GDP-L-fucose synthase: NQ519_15725.

UDP-MurNAc biosynthesis, Fru-6P => UDP-MurNAc (module M00995, partly present):
1) D-Fructose 6-phosphate => D-Glucosamine 6-phosphate. L-Glutamine + D-Fructose 6-phosphate <=> L-Glutamate + D-Glucosamine 6-phosphate (R00768, EC 2.6.1.16). Catalysed by glutamine---fructose-6-phosphate transaminase (isomerizing): glmS (NQ519_14845).
2) D-Glucosamine 6-phosphate => alpha-D-Glucosamine 1-phosphate. Reaction R02060.
3) alpha-D-Glucosamine 1-phosphate => N-Acetyl-alpha-D-glucosamine 1-phosphate. Reaction R05332.
4) N-Acetyl-alpha-D-glucosamine 1-phosphate => UDP-N-acetyl-alpha-D-glucosamine. Reaction R00416.
5) UDP-N-acetyl-alpha-D-glucosamine => UDP-N-acetyl-3-(1-carboxyvinyl)-D-glucosamine. Phosphoenolpyruvate + UDP-N-acetyl-alpha-D-glucosamine <=> UDP-N-acetyl-3-(1-carboxyvinyl)-D-glucosamine + Orthophosphate (R00660, EC 2.5.1.7). Catalysed by UDP-N-acetylglucosamine 1-carboxyvinyltransferase: murA (NQ519_07805).
6) UDP-N-acetyl-3-(1-carboxyvinyl)-D-glucosamine => UDP-N-acetylmuramate. UDP-N-acetylmuramate + NAD+ <=> UDP-N-acetyl-3-(1-carboxyvinyl)-D-glucosamine + NADH + H+ (R03191, EC 1.3.1.98). Catalysed by UDP-N-acetylmuramate dehydrogenase: murB (NQ519_09995). Alternatively: UDP-N-acetylmuramate + NADP+ <=> UDP-N-acetyl-3-(1-carboxyvinyl)-D-glucosamine + NADPH + H+ (R03192, EC 1.3.1.98). Catalysed by UDP-N-acetylmuramate dehydrogenase: murB.

Further reactions:
- Sedoheptulose 7-phosphate <=> D-glycero-beta-D-manno-Heptose 7-phosphate (R05645, EC 5.3.1.28). Catalysed by D-sedoheptulose 7-phosphate isomerase: NQ519_01495.
- Sedoheptulose 7-phosphate <=> D-glycero-alpha-D-manno-Heptose 7-phosphate (R09769, EC 5.3.1.28). Catalysed by D-sedoheptulose 7-phosphate isomerase: NQ519_01495.
- alpha-D-Glucose => alpha-D-Glucose 6-phosphate. ATP + alpha-D-Glucose <=> ADP + alpha-D-Glucose 6-phosphate (R01786, EC 2.7.1.2). Catalysed by glucokinase: NQ519_07875, NQ519_13000.
- UDP-glucose => UDP-glucuronate. UDP-glucose + H2O + 2 NAD+ <=> UDP-glucuronate + 2 NADH + 2 H+ (R00286, EC 1.1.1.22). Catalysed by UDPglucose 6-dehydrogenase: NQ519_10890.
- alpha-D-Galactose => alpha-D-Galactose 1-phosphate. ATP + alpha-D-Galactose <=> ADP + alpha-D-Galactose 1-phosphate (R01092, EC 2.7.1.6). Catalysed by galactokinase: galK (NQ519_01790).
- UDP-glucose <=> UDP-alpha-D-galactose (R00291, EC 5.1.3.2). Catalysed by UDP-glucose 4-epimerase: galE (NQ519_07200).

Modules complete in this genome:
- CMP-KDO biosynthesis, ribulose-5P => CMP-KDO (M00063)
- dTDP-L-Rha biosynthesis, Glc-1P => dTDP-L-Rha (M00793)
- GDP-L-Fuc biosynthesis, GDP-Man => GDP-L-Fuc (M01016)
- GDP-Man biosynthesis, Fru-6P => GDP-Man (M01000)
